One subsystem of Hyphomicrobium-nitrativorans (paromita98/RECONSTRUCTION-OF-GENOME-SCALE-METABOLIC-MODEL), a genome-scale metabolic model of Hyphomicrobium nitrativorans: 56 reactions and 8 genes.

- H2O + NADP + 2,5-Dioxopentanoate ⇌ 2 H+ + 2-Oxoglutarate + NADPH in the cytosol. 2,5-dioxopentanoate:NADP+ 5-oxidoreductase (EC 1.2.1.3, 1.1.1.70), encoded by NC_022997_1_1481187_1479733 or NC_022997_1_2173854_2172439 or NC_022997_1_2432371_2430950 or NC_022997_1_2652127_2653641. KEGG R00264; MetaNetX MNXR106443.
- H2O + NAD + Acetaldehyde → 2 H+ + NADH + Acetate in the cytosol. Acetaldehyde:NAD+ oxidoreductase (EC 1.2.1.3, 1.1.1.70), encoded by NC_022997_1_1481145_1479736 or NC_022997_1_2173845_2172439 or NC_022997_1_2432371_2430950 or NC_022997_1_2652127_2653641. KEGG R00710; MetaNetX MNXR95749.
- 2 H+ + NADH + beta-Alanine ⇌ H2O + NAD + 3-Aminopropanal in the cytosol. 3-aminopropanal:NAD+ oxidoreductase (EC 1.2.1.3, 1.1.1.70), encoded by NC_022997_1_1481145_1479736 or NC_022997_1_2173845_2172439 or NC_022997_1_2432371_2430950 or NC_022997_1_2652127_2653641. KEGG R00904; MetaNetX MNXR95748.
- ATP + CoA + Butyrate → H+ + AMP + PPi + Butyryl-CoA in the cytosol. Butanoate:CoA ligase (AMP-forming) (EC 6.2.1.3), encoded by NC_022997_1_2398659_2400329. KEGG R01176; MetaNetX MNXR106852.
- ATP + CoA + Palmitate → H+ + AMP + PPi + Palmitoyl-CoA in the cytosol. Palmitate:CoA ligase (AMP-forming) (EC 6.2.1.3), encoded by NC_022997_1_2398659_2400329. KEGG R01280; MetaNetX MNXR99153.
- H2O + NAD + D-Glyceraldehyde → 2 H+ + NADH + Glycerate in the cytosol. D-Glyceraldehyde:NAD+ oxidoreductase (EC 1.2.1.3, 1.1.1.70), encoded by NC_022997_1_1481145_1479736 or NC_022997_1_2173845_2172439 or NC_022997_1_2432371_2430950 or NC_022997_1_2652127_2653641. KEGG R01752; MetaNetX MNXR100310.
- H2O + NADP + 4-Aminobutanal → 2 H+ + NADPH + GABA in the cytosol. 4-Aminobutyraldehyde:NAD+ oxidoreductase (EC 1.2.1.3, 1.1.1.70), encoded by NC_022997_1_1481145_1479736 or NC_022997_1_2173845_2172439 or NC_022997_1_2432371_2430950 or NC_022997_1_2652127_2653641. KEGG R01986; MetaNetX MNXR94991.
- H2O + NAD + 4-Aminobutanal → 2 H+ + NADH + GABA in the cytosol. 4-aminobutanal:NAD+ 1-oxidoreductase (EC 1.2.1.3, 1.1.1.70), encoded by NC_022997_1_1481145_1479736 or NC_022997_1_2173845_2172439 or NC_022997_1_2432371_2430950 or NC_022997_1_2652127_2653641. KEGG R02549; MetaNetX MNXR95191.
- H2O + NAD + Indoleacetaldehyde ⇌ 2 H+ + NADH + Indoleacetate in the cytosol. Indole-3-acetaldehyde:NAD+ oxidoreductase (EC 1.2.1.3, 1.1.1.70), encoded by NC_022997_1_1481145_1479736 or NC_022997_1_2173845_2172439 or NC_022997_1_2432371_2430950 or NC_022997_1_2652127_2653641. KEGG R02678; MetaNetX MNXR95744.
- H2O + NAD + 2-Propyn-1-al ⇌ 2 H+ + NADH + Propynoate in the cytosol. 2-Propyn-1-al:NAD+ oxidoreductase (EC 1.2.1.3, 1.1.1.70), encoded by NC_022997_1_1481145_1479736 or NC_022997_1_2173845_2172439 or NC_022997_1_2432371_2430950 or NC_022997_1_2652127_2653641. KEGG R02940; MetaNetX MNXR107839.
- 2 H2O + NAD + Glucurone → 3 H+ + NADH + D-Glucarate in the cytosol. D-Glucuronolactone:NAD+ oxidoreductase (EC 1.2.1.3, 1.1.1.70), encoded by NC_022997_1_1481145_1479736 or NC_022997_1_2173845_2172439 or NC_022997_1_2432371_2430950 or NC_022997_1_2652127_2653641. KEGG R02957; MetaNetX MNXR95753.
- H2O + NAD + 4-Trimethylammoniobutanal ⇌ 2 H+ + NADH + gamma-butyrobetaine in the cytosol. 4-Trimethylammoniobutanal:NAD+ 1-oxidoreductase (EC 1.2.1.3, 1.1.1.70), encoded by NC_022997_1_1481139_1479727 or NC_022997_1_2173845_2172439 or NC_022997_1_2432371_2430950 or NC_022997_1_2652127_2653641. KEGG R03283; MetaNetX MNXR108074.
- H2O + NAD + Protocatechuatealdehyde ⇌ 2 H+ + NADH + Homoprotocatechuate in the cytosol. 3,4-Dihydroxyphenylacetaldehyde:NAD+ oxidoreductase (EC 1.2.1.3, 1.1.1.70), encoded by NC_022997_1_1481139_1479727 or NC_022997_1_2173845_2172439 or NC_022997_1_2432371_2430950 or NC_022997_1_2652127_2653641. KEGG R03300; MetaNetX MNXR94831.
- H2O + NAD + 3-Oxo-2-methylpropanoate ⇌ 2 H+ + NADH + Methylmalonate in the cytosol. (S)-Methylmalonate semialdehyde:NAD+ oxidoreductase (EC 1.2.1.3, 1.1.1.70), encoded by NC_022997_1_1481145_1479736 or NC_022997_1_2173845_2172439 or NC_022997_1_2432371_2430950 or NC_022997_1_2652127_2653641.
- H2O + NAD + Imidazole acetaldehyde ⇌ 2 H+ + NADH + 4-Imidazoleacetate in the cytosol. Imidazole acetaldehyde:NAD+ oxidoreductase (EC 1.2.1.3, 1.1.1.70), encoded by NC_022997_1_1481145_1479736 or NC_022997_1_2173845_2172439 or NC_022997_1_2432371_2430950 or NC_022997_1_2652127_2653641. KEGG R04065; MetaNetX MNXR95745.
- H2O + NAD + 3alpha,7alpha-Dihydroxy-5beta-cholestan-26-al ⇌ 2 H+ + NADH + 3alpha,7alpha-Dihydroxy-5beta-cholestanate in the cytosol. 3alpha,7alpha-Dihydroxy-5beta-cholestan-26-al:NAD+ oxidoreductase (EC 1.2.1.3, 1.1.1.70), encoded by NC_022997_1_1481145_1479736 or NC_022997_1_2173845_2172439 or NC_022997_1_2432371_2430950 or NC_022997_1_2652127_2653641. KEGG R04506; MetaNetX MNXR108934.
- H2O + NAD + 3,4-Dihydroxymandelaldehyde ⇌ 2 H+ + NADH + Dihydroxymandelic acid in the cytosol. 3,4-Dihydroxymandelaldehyde:NAD+ oxidoreductase (EC 1.2.1.3, 1.1.1.70), encoded by NC_022997_1_1481145_1479736 or NC_022997_1_2173845_2172439 or NC_022997_1_2432371_2430950 or NC_022997_1_2652127_2653641. KEGG R04882; MetaNetX MNXR109188.
- H2O + NAD + 3-Methoxy-4-hydroxyphenylglycolaldehyde ⇌ 2 H+ + NADH + Vanillylmandelic acid in the cytosol. 3-Methoxy-4-hydroxyphenylglycolaldehyde:NAD+ oxidoreductase (EC 1.2.1.3, 1.1.1.70), encoded by NC_022997_1_1481145_1479736 or NC_022997_1_2173845_2172439 or NC_022997_1_2432371_2430950 or NC_022997_1_2652127_2653641. KEGG R04891; MetaNetX MNXR109196.
- H2O + NAD + 5-Hydroxyindoleacetaldehyde ⇌ 2 H+ + NADH + 5-Hydroxyindoleacetate in the cytosol. 5-Hydroxyindoleacetaldehyde:NAD+ oxidoreductase (EC 1.2.1.3, 1.1.1.70), encoded by NC_022997_1_1481145_1479736 or NC_022997_1_2173845_2172439 or NC_022997_1_2432371_2430950 or NC_022997_1_2652127_2653641. KEGG R04903; MetaNetX MNXR109205.
- H2O + NAD + N4-Acetylaminobutanal ⇌ 2 H+ + NADH + 4-Acetamidobutanoate in the cytosol. N4-Acetylaminobutanal:NAD+ oxidoreductase (EC 1.2.1.3, 1.1.1.70), encoded by NC_022997_1_1481145_1479736 or NC_022997_1_2173845_2172439 or NC_022997_1_2432371_2430950 or NC_022997_1_2652127_2653641. KEGG R05050; MetaNetX MNXR101805.
- H2O + NAD + 2-Chloroethanal ⇌ 2 H+ + NADH + Chloroacetic acid in the cytosol. Chloroacetaldehyde:NAD+ oxidoreductase (EC 1.2.1.3, 1.1.1.70), encoded by NC_022997_1_1481145_1479736 or NC_022997_1_2173845_2172439 or NC_022997_1_2432371_2430950 or NC_022997_1_2652127_2653641. KEGG R05286; MetaNetX MNXR109457.
- H2O + NAD + Perillaldehyde ⇌ 2 H+ + NADH + Perillic acid in the cytosol. Aldehyde:NAD+ oxidoreductase (EC 1.2.1.3, 1.1.1.70), encoded by NC_022997_1_1481145_1479736 or NC_022997_1_2173845_2172439 or NC_022997_1_2432371_2430950 or NC_022997_1_2652127_2653641. KEGG R06366; MetaNetX MNXR110183.
- ATP + CoA + fa1 → AMP + PPi + fa1coa in the cytosol. FACOAL140(ISO) (EC 6.2.1.3), encoded by NC_022997_1_2398659_2400329.
- ATP + CoA + fa4 → AMP + PPi + fa4coa in the cytosol. FACOAL150(anteiso) (EC 6.2.1.3), encoded by NC_022997_1_2398659_2400329.
- ATP + CoA + fa3 → AMP + PPi + fa3coa in the cytosol. FACOAL150(ISO) (EC 6.2.1.3), encoded by NC_022997_1_2398659_2400329.
- ATP + CoA + fa6 → AMP + PPi + fa6coa in the cytosol. FACOAL160(ISO) (EC 6.2.1.3), encoded by NC_022997_1_2398659_2400329.
- ATP + CoA + fa12 → AMP + PPi + fa12coa in the cytosol. FACOAL170(anteiso) (EC 6.2.1.3), encoded by NC_022997_1_2398659_2400329.
- ATP + CoA + fa11 → AMP + PPi + fa11coa in the cytosol. FACOAL170(ISO) (EC 6.2.1.3), encoded by NC_022997_1_2398659_2400329.
- ATP + CoA + Myristic acid → H+ + AMP + PPi + Myristoyl-CoA in the cytosol. acyl-coenzyme A ligase (EC 6.2.1.3), encoded by NC_022997_1_2398659_2400329.
- ATP [cytosol] + CoA [cytosol] + H+ [extracellular space] + Decanoate [extracellular space] → 2 H+ [cytosol] + AMP [cytosol] + PPi [cytosol] + Decanoyl-CoA [cytosol]. fatty-acid-CoA ligase (decanoate transport via vectoral Co-A coupling) (EC 6.2.1.3), encoded by NC_022997_1_2398659_2400329.
- ATP [cytosol] + CoA [cytosol] + H+ [extracellular space] + ddca [extracellular space] → 2 H+ [cytosol] + AMP [cytosol] + PPi [cytosol] + Lauroyl-CoA [cytosol]. fatty-acid-CoA ligase (dodecanoate transport via vectoral Co-A coupling) (EC 6.2.1.3), encoded by NC_022997_1_2398659_2400329.
- ATP [cytosol] + CoA [cytosol] + H+ [extracellular space] + Myristic acid [extracellular space] → 2 H+ [cytosol] + AMP [cytosol] + PPi [cytosol] + Myristoyl-CoA [cytosol]. fatty-acid-CoA ligase (tetradecanoate transport via vectoral Co-A coupling) (EC 6.2.1.3), encoded by NC_022997_1_2398659_2400329.
- ATP [cytosol] + CoA [cytosol] + H+ [extracellular space] + tetradecenoate [extracellular space] → H+ [cytosol] + AMP [cytosol] + PPi [cytosol] + Tetradecenoyl-CoA [cytosol]. fatty-acid-CoA ligase (tetradecenoate transport via vectoral Co-A coupling) (EC 6.2.1.3), encoded by NC_022997_1_2398659_2400329.
- ATP [cytosol] + CoA [cytosol] + H+ [extracellular space] + Palmitate [extracellular space] → 2 H+ [cytosol] + AMP [cytosol] + PPi [cytosol] + Palmitoyl-CoA [cytosol]. fatty-acid-CoA ligase (hexadecanoate transport via vectoral Co-A coupling) (EC 6.2.1.3), encoded by NC_022997_1_2398659_2400329.
- ATP [cytosol] + CoA [cytosol] + H+ [extracellular space] + hexadecenoate [extracellular space] → H+ [cytosol] + AMP [cytosol] + PPi [cytosol] + Hexadecenoyl-CoA [cytosol]. fatty-acid-CoA ligase (hexadecenoate transport via vectoral Co-A coupling) (EC 6.2.1.3), encoded by NC_022997_1_2398659_2400329.
- ATP [cytosol] + CoA [cytosol] + H+ [extracellular space] + ocdca [extracellular space] → 2 H+ [cytosol] + AMP [cytosol] + PPi [cytosol] + strcoa [cytosol]. fatty-acid-CoA ligase (octadecanoate transport via vectoral Co-A coupling) (EC 6.2.1.3), encoded by NC_022997_1_2398659_2400329.
- ATP [cytosol] + CoA [cytosol] + H+ [extracellular space] + octadecenoate [extracellular space] → H+ [cytosol] + AMP [cytosol] + PPi [cytosol] + Octadecenoyl-CoA [cytosol]. fatty-acid-CoA ligase (octadecenoate transport via vectoral Co-A coupling) (EC 6.2.1.3), encoded by NC_022997_1_2398659_2400329.
- ATP [cytosol] + CoA [cytosol] + H+ [extracellular space] + Hexanoate [extracellular space] → 2 H+ [cytosol] + AMP [cytosol] + PPi [cytosol] + Hexanoyl-CoA [cytosol]. fatty-acid-CoA ligase (hexanoate transport via vectoral Co-A coupling) (EC 6.2.1.3), encoded by NC_022997_1_2398659_2400329.
- ATP [cytosol] + CoA [cytosol] + H+ [extracellular space] + octanoate [extracellular space] → 2 H+ [cytosol] + AMP [cytosol] + PPi [cytosol] + Octanoyl-CoA [cytosol]. fatty-acid-CoA ligase (octanoate transport via vectoral Co-A coupling) (EC 6.2.1.3), encoded by NC_022997_1_2398659_2400329.
- ATP + CoA + octadecynoate → AMP + PPi + Octadecynoyl-CoA in the cytosol. fatty-acid--CoA ligase (octadecynoate) (EC 6.2.1.3), encoded by NC_022997_1_2398659_2400329.
- ATP + CoA + ocdca → H+ + AMP + PPi + strcoa in the cytosol. acyl-coenzyme A ligase (EC 6.2.1.3), encoded by NC_022997_1_2398659_2400329. MetaNetX MNXR99164.
- ATP + CoA + ddca → H+ + AMP + PPi + Lauroyl-CoA in the cytosol. acyl-coenzyme A ligase (EC 6.2.1.3), encoded by NC_022997_1_2398659_2400329. MetaNetX MNXR120051.
- ATP + CoA + Decanoate → H+ + AMP + PPi + Decanoyl-CoA in the cytosol. fatty-acid--CoA ligase (decanoate), peroxisomal (EC 6.2.1.3), encoded by NC_022997_1_2398659_2400329. MetaNetX MNXR118203.
- H2O + NAD + octanal ⇌ 2 H+ + NADH + octanoate in the cytosol. 1-octanal dehydrogenase (NAD+) (EC 1.2.1.3, 1.1.1.70), encoded by NC_022997_1_1481145_1479736 or NC_022997_1_2173845_2172439 or NC_022997_1_2432371_2430950 or NC_022997_1_2652127_2653641. MetaNetX MNXR95760.
- ATP + CoA + octanoate → H+ + AMP + PPi + Octanoyl-CoA in the cytosol. octanoyl-CoA ligase (EC 6.2.1.3), encoded by NC_022997_1_2398659_2400329. MetaNetX MNXR99205.
- H2O + NAD + 1-Octanal ⇌ 2 H+ + NADH + octanoate in the cytosol. fatty aldehyde dehydrogenase (EC 1.2.1.3, 1.1.1.70), encoded by NC_022997_1_1481145_1479736 or NC_022997_1_2173845_2172439 or NC_022997_1_2432371_2430950 or NC_022997_1_2652127_2653641.
- ATP + CoA + Fatty acid (Iso-C16:1) ⇌ H+ + AMP + PPi + Iso-C16:1 CoA in the cytosol. fatty-acid--CoA ligase (Iso-C16:1) (EC 6.2.1.3), encoded by NC_022997_1_2398659_2400329.
- ATP + CoA + Fatty acid (Anteiso-C17:1) ⇌ H+ + AMP + PPi + Anteiso-C17:1 CoA in the cytosol. fatty-acid--CoA ligase (anteiso-C17:1) (EC 6.2.1.3), encoded by NC_022997_1_2398659_2400329.
- ATP + CoA + Fatty acid (Iso-C17:1) ⇌ H+ + AMP + PPi + Iso-C17:1 CoA in the cytosol. fatty-acid--CoA ligase (Iso-C17:1) (EC 6.2.1.3), encoded by NC_022997_1_2398659_2400329.
- ATP + CoA + fa1 → AMP + PPi + Iso-C14:0 CoA in the cytosol. fatty-acid--CoA ligase (Iso-C14:0) (EC 6.2.1.3), encoded by NC_022997_1_2398659_2400329.
- ATP + CoA + fa4 → AMP + PPi + Anteiso-C15:0 CoA in the cytosol. fatty-acid--CoA ligase (anteiso-C15:0) (EC 6.2.1.3), encoded by NC_022997_1_2398659_2400329.
- ATP + CoA + fa3 → AMP + PPi + Iso-C15:0 CoA in the cytosol. fatty-acid--CoA ligase (Iso-C15:0) (EC 6.2.1.3), encoded by NC_022997_1_2398659_2400329.
- ATP + CoA + fa6 → AMP + PPi + Iso-C16:0 CoA in the cytosol. fatty-acid--CoA ligase (Iso-C16:0) (EC 6.2.1.3), encoded by NC_022997_1_2398659_2400329.
- ATP + CoA + fa11 → AMP + PPi + Iso-C17:0 CoA in the cytosol. fatty-acid--CoA ligase (Iso-C17:0) (EC 6.2.1.3), encoded by NC_022997_1_2398659_2400329.
- ATP + CoA + Oleate → H+ + AMP + PPi + cis-octadec-9-enoyl-coa in the cytosol. acyl coa transferase (c18:1(c9)) (EC 6.2.1.3), encoded by NC_022997_1_2398659_2400329. MetaNetX MNXR122919.
- H2O + NAD + 3-Butyn-1-al ⇌ 2 H+ + NADH + 3-Butynoate in the cytosol. 3-Butyn-1-al:NAD+ oxidoreductase (EC 1.2.1.3, 1.1.1.70), encoded by NC_022997_1_1481145_1479736 or NC_022997_1_2173845_2172439 or NC_022997_1_2432371_2430950 or NC_022997_1_2652127_2653641.

Genes: NC_022997_1_1481187_1479733, NC_022997_1_2173854_2172439, NC_022997_1_2432371_2430950, NC_022997_1_2652127_2653641, NC_022997_1_1481145_1479736, NC_022997_1_2173845_2172439, NC_022997_1_2398659_2400329, NC_022997_1_1481139_1479727

Subsystem: ceramide and sphingolipid recycling and degradation (yeast)